EMBL GEMs Agathobaculum desmolans ATCC 43058: Nucleotide Salvage Pathway
Organism: Agathobaculum desmolans ATCC 43058
80 reactions and 37 genes.
The model file names no subsystems; reactions are grouped by the subsystem or pathway that their identifiers have in BiGG, VMH, KEGG or MetaCyc, so a group may be only a fragment of its pathway.

reaction | equation | compartment | EC | gene rule | PMID
ADK1: Adenylate kinase | AMP + ATP ⇌ 2 ADP | cytosol | 2.7.4.3 | WP_031472212.1 | -
ADK3: Adentylate kinase (GTP) | AMP + GTP ⇌ ADP + GDP | cytosol | 2.7.4.4 | WP_031472212.1 | -
ADNCYC: Adenylate cyclase | ATP → CAMP + Diphosphate | cytosol | 4.6.1.1 | - | -
PDE1: 3',5'-cyclic-nucleotide phosphodiesterase | CAMP + H2O → AMP + H+ | cytosol | 3.1.4.53 | WP_031472381.1 or WP_051643060.1 | -
ADNK1: Adenosine kinase | Adenosine + ATP → ADP + AMP + H+ | cytosol | 2.7.1.74 | WP_031472212.1 | -
AP4AS: Ap4A synthetase | 2 ATP + H+ → P1,P4-Bis(5'-adenosyl) tetraphosphate + Diphosphate | cytosol | 2.7.7 | WP_031472094.1 | -
AP4AH: Ap4A hydrolase | P1,P4-Bis(5'-adenosyl) tetraphosphate + H2O → 2 ADP + 2 H+ | cytosol | 3.6.1.41 | - | -
ATPHs: ATP amine hydrolysis (spontaneous) | ATP + H+ + H2O → ITP + Ammonium | cytosol | 3.5.4.18 | none (spontaneous) | -
ADK4: Adentylate kinase (ITP) | AMP + ITP ⇌ ADP + IDP | cytosol | - | WP_031472212.1 | -
NTP10: Nucleoside-triphosphatase (ITP) | H2O + ITP → H+ + IDP + Phosphate | cytosol | 3.6.1.5 | WP_051643078.1 | -
NTPP9: Nucleoside triphosphate pyrophosphorylase (itp) | H2O + ITP → H+ + IMP + Diphosphate | cytosol | 3.6.1.8 | WP_031475161.1 | -
CYTDK2: Cytidine kinase (GTP) | Cytidine + GTP → CMP + GDP + H+ | cytosol | 2.7.1.48 | WP_034972060.1 | -
CYTK1: Cytidylate kinase (CMP) | ATP + CMP ⇌ ADP + CDP | cytosol | 2.7.4.25 | WP_031474388.1 | -
NDPK3: Nucleoside-diphosphate kinase (ATP:CDP) | ATP + CDP ⇌ ADP + CTP | cytosol | 2.7.4.6 | WP_031472212.1 | -
NTP5: Nucleoside-triphosphatase (CTP) | CTP + H2O → CDP + H+ + Phosphate | cytosol | 3.6.1.5 | WP_051643078.1 | -
RNDR3: Ribonucleoside-diphosphate reductase (CDP) | CDP + Reduced thioredoxin → DCDP + H2O + Oxidized thioredoxin | cytosol | 1.17.4.1 | WP_031473890.1 or WP_031474210.1 | -
CYTK2: Cytidylate kinase (dCMP) | ATP + DCMP ⇌ ADP + DCDP | cytosol | 2.7.4.25 | WP_031474388.1 | -
NDPK7: Nucleoside-diphosphate kinase (ATP:dCDP) | ATP + DCDP ⇌ ADP + DCTP | cytosol | 2.7.4.6 | WP_031472212.1 | -
NTPP3: Nucleoside triphosphate pyrophosphorylase (dctp) | DCTP + H2O → DCMP + H+ + Diphosphate | cytosol | 3.6.1.65 | WP_031475161.1 | -
NTPP4: Nucleoside triphosphate pyrophosphorylase (ctp) | CTP + H2O → CMP + H+ + Diphosphate | cytosol | 3.6.1.8 | WP_031475161.1 | -
RNTR3: Ribonucleoside triphosphate reductase  CTP | CTP + Reduced thioredoxin → DCTP + H2O + Oxidized thioredoxin | cytosol | 1.17.4.2 | WP_031474033.1 or WP_031474242.1 | -
DGUNC: Diguanylate cyclase | 2 GTP → 2 Diphosphate + Cyclic diguanosine monophosphate | cytosol | - | WP_031472381.1 or WP_031473330.1 or WP_031473444.1 or WP_031473526.1 or WP_031474869.1 or WP_051643060.1 | -
GTPHs: GTP amine hydrolysis (spontaneous) | GTP + H+ + H2O → Ammonium + XTP | cytosol | - | none (spontaneous) | -
NTPP11: Nucleoside triphosphate pyrophosphorylase (xtp) | H2O + XTP → H+ + Diphosphate + Xanthosine 5'-phosphate | cytosol | 3.6.1.66 | WP_031472070.1 | -
LDGUNPD: Linear diguanylate phosphodiesterase | H2O + 5-Phosphoguanylyl(3->5)guanosine → 2 GMP + H+ | cytosol | - | - | -
GK1: Guanylate kinase (GMP:ATP) | ATP + GMP ⇌ ADP + GDP | cytosol | 2.7.4.8 | WP_031472659.1 or WP_034971612.1 | -
NDPK1: Nucleoside-diphosphate kinase (ATP:GDP) | ATP + GDP ⇌ ADP + GTP | cytosol | 2.7.4.6 | WP_031472212.1 | -
NDPK2: Nucleoside-diphosphate kinase (ATP:UDP) | ATP + UDP ⇌ ADP + UTP | cytosol | 2.7.4.6 | WP_031472212.1 | -
NTPP8: Nucleoside triphosphate pyrophosphorylase (utp) | H2O + UTP → H+ + Diphosphate + UMP | cytosol | 3.6.1.8 | WP_031475161.1 | -
NTD2: 5'-nucleotidase (UMP) | H2O + UMP → Phosphate + Uridine | cytosol | 3.1.3.5 | WP_031476294.1 or WP_078096897.1 | -
PYNP2r: Pyrimidine-nucleoside phosphorylase (uracil) | Phosphate + Uridine ⇌ Alpha-D-Ribose 1-phosphate + Uracil | cytosol | 2.4.2.3 | WP_031475040.1 | -
PUNP1: Purine-nucleoside phosphorylase (Adenosine) | Adenosine + Phosphate ⇌ Adenine + Alpha-D-Ribose 1-phosphate | cytosol | 2.4.2.1 | WP_031472870.1 | -
ADPT: Adenine phosphoribosyltransferase | Adenine + 5-Phospho-alpha-D-ribose 1-diphosphate → AMP + Diphosphate | cytosol | 2.4.2.8 | WP_031475687.1 | -
PUNP2: Purine-nucleoside phosphorylase (Deoxyadenosine) | Deoxyadenosine + Phosphate ⇌ 2-Deoxy-D-ribose 1-phosphate + Adenine | cytosol | 2.4.2.1 | WP_031472870.1 | -
DURIPP: Deoxyuridine phosphorylase | Deoxyuridine + Phosphate ⇌ 2-Deoxy-D-ribose 1-phosphate + Uracil | cytosol | 2.4.2.4 | WP_031472870.1 | -
PUNP4: Purine-nucleoside phosphorylase (Deoxyguanosine) | Deoxyguanosine + Phosphate ⇌ 2-Deoxy-D-ribose 1-phosphate + Guanine | cytosol | 2.4.2.4 | WP_031472870.1 | -
PUNP6: Purine-nucleoside phosphorylase (Deoxyinosine) | Deoxyinosine + Phosphate ⇌ 2-Deoxy-D-ribose 1-phosphate + Hypoxanthine | cytosol | 2.4.2.4 | WP_031472870.1 | -
TMDPP: Thymidine phosphorylase | Phosphate + Thymidine ⇌ 2-Deoxy-D-ribose 1-phosphate + Thymine | cytosol | 2.4.2.4 | - | -
HXAND: Hypoxanthine dehydrogenase | H2O + Hypoxanthine + NAD+ → H+ + NADH + Xanthine | cytosol | 1.17.1.4 | WP_031476288.1 or WP_031476292.1 or WP_051643137.1 | -
PUNP7: Purine-nucleoside phosphorylase (Xanthosine) | Phosphate + Xanthosine ⇌ Alpha-D-Ribose 1-phosphate + Xanthine | cytosol | 2.4.2.1 | WP_031472870.1 | -
PUNP3: Purine-nucleoside phosphorylase (Guanosine) | Guanosine + Phosphate ⇌ Guanine + Alpha-D-Ribose 1-phosphate | cytosol | 2.4.2.15 | WP_031472870.1 | -
GUAPRT: Guanine phosphoribosyltransferase | Guanine + 5-Phospho-alpha-D-ribose 1-diphosphate → GMP + Diphosphate | cytosol | 2.4.2.8 | WP_031472772.1 or WP_031475687.1 | -
PUNP5: Purine-nucleoside phosphorylase (Inosine) | Inosine + Phosphate ⇌ Hypoxanthine + Alpha-D-Ribose 1-phosphate | cytosol | 2.4.2.15 | WP_031472870.1 | -
HXPRT: Hypoxanthine phosphoribosyltransferase (Hypoxanthine) | Hypoxanthine + 5-Phospho-alpha-D-ribose 1-diphosphate → IMP + Diphosphate | cytosol | 2.4.2.8 | WP_031472772.1 | -
XAND: Xanthine dehydrogenase | H2O + NAD+ + Xanthine → H+ + NADH + Urate | cytosol | 1.17.1.4 | WP_031476288.1 or WP_031476292.1 or WP_051643137.1 | -
XPPT: Xanthine phosphoribosyltransferase | 5-Phospho-alpha-D-ribose 1-diphosphate + Xanthine → Diphosphate + Xanthosine 5'-phosphate | cytosol | 2.4.2.8 | WP_031476302.1 | -
UPPRT: Uracil phosphoribosyltransferase | 5-Phospho-alpha-D-ribose 1-diphosphate + Uracil → Diphosphate + UMP | cytosol | 2.4.2.9 | WP_031472522.1 or WP_031474043.1 | -
UMPK: UMP kinase | ATP + UMP ⇌ ADP + UDP | cytosol | 2.7.4.4 | WP_031474388.1 or WP_031474630.1 | -
URIK1: Uridine kinase  ATPUridine | ATP + Uridine → ADP + H+ + UMP | cytosol | 2.7.1.48 | WP_034972060.1 | -
URIK2: Uridine kinase (GTP:Uridine) | GTP + Uridine → GDP + H+ + UMP | cytosol | 2.7.1.48 | WP_034972060.1 | -
RNTR4: Ribonucleoside triphosphate reductase  UTP | Reduced thioredoxin + UTP → DUTP + H2O + Oxidized thioredoxin | cytosol | 1.17.4.2 | WP_031474033.1 or WP_031474242.1 | -
DUTPDP: DUTP diphosphatase | DUTP + H2O → DUMP + H+ + Diphosphate | cytosol | 3.6.1.23 | WP_031474246.1 | -
NTD1: 5'-nucleotidase (dUMP) | DUMP + H2O → Deoxyuridine + Phosphate | cytosol | 3.1.3.89 | WP_031476294.1 or WP_078096897.1 | -
TMDS: Thymidylate synthase | DUMP + 5,10-Methylenetetrahydrofolate → 7,8-Dihydrofolate + DTMP | cytosol | 2.1.1.45 | WP_031473249.1 | -
DTMPK: DTMP kinase | ATP + DTMP ⇌ ADP + DTDP | cytosol | 2.7.4.9 | - | -
NDPK4: Nucleoside-diphosphate kinase (ATP:dTDP) | ATP + DTDP ⇌ ADP + DTTP | cytosol | 2.7.4.6 | WP_031472212.1 | -
NTPP7: Nucleoside triphosphate pyrophosphorylase (dttp) | DTTP + H2O → DTMP + H+ + Diphosphate | cytosol | 3.6.1.19 | WP_031475161.1 | -
NTD5: 5'-nucleotidase (dTMP) | DTMP + H2O → Phosphate + Thymidine | cytosol | 3.1.3.89 | WP_031476294.1 or WP_078096897.1 | -
TMDK1: Thymidine kinase (ATP:thymidine) | ATP + Thymidine → ADP + DTMP + H+ | cytosol | 2.7.1.21 | - | -
URIDK2r: Uridylate kinase (dUMP) | ATP + DUMP ⇌ ADP + DUDP | cytosol | 2.7.4.9 | WP_031474388.1 or WP_031474630.1 | -
NDPK6: Nucleoside-diphosphate kinase (ATP:dUDP) | ATP + DUDP ⇌ ADP + DUTP | cytosol | 2.7.4.6 | WP_031472212.1 | -
NNATr: Nicotinate-nucleotide adenylyltransferase | ATP + H+ + Nicotinate D-ribonucleotide ⇌ Deamino-NAD+ + Diphosphate | cytosol | 2.7.7.18 | WP_031472066.1 | -
NTP3: Nucleoside-triphosphatase (GTP) | GTP + H2O → GDP + H+ + Phosphate | cytosol | 3.6.5.6 | WP_051643078.1 | -
NTPP2: Nucleoside triphosphate pyrophosphorylase (gtp) | GTP + H2O → GMP + H+ + Diphosphate | cytosol | 3.6.1.8 | WP_031475161.1 | -
NTPP6: Nucleoside triphosphate pyrophosphorylase (atp) | ATP + H2O → AMP + H+ + Diphosphate | cytosol | 3.6.1.8 | WP_031475161.1 | -
RNDR1: Ribonucleoside-diphosphate reductase (ADP) | ADP + Reduced thioredoxin → DADP + H2O + Oxidized thioredoxin | cytosol | 1.17.4.1 | WP_031473890.1 or WP_031474210.1 | -
DADK: Deoxyadenylate kinase | ATP + DAMP ⇌ ADP + DADP | cytosol | 2.7.4.3 | WP_031472212.1 or WP_051643209.1 | -
NDPK8: Nucleoside-diphosphate kinase (ATP:dADP) | ATP + DADP ⇌ ADP + DATP | cytosol | 2.7.4.6 | WP_031472212.1 | -
DATPHs: DATP amine hydrolysis (spontaneous) | DATP + H+ + H2O → DITP + Ammonium | cytosol | - | none (spontaneous) | -
NTPP10: Nucleoside triphosphate pyrophosphorylase (ditp) | DITP + H2O → DIMP + H+ + Diphosphate | cytosol | 3.6.1.66 | WP_031472070.1 or WP_031475161.1 | -
NTD12: 5'-nucleotidase (dIMP) | DIMP + H2O → Deoxyinosine + Phosphate | cytosol | - | - | -
NTPP5: Nucleoside triphosphate pyrophosphorylase (datp) | DATP + H2O → DAMP + H+ + Diphosphate | cytosol | 3.6.1.19 | WP_031475161.1 | -
RNDR2: Ribonucleoside-diphosphate reductase (GDP) | GDP + Reduced thioredoxin → DGDP + H2O + Oxidized thioredoxin | cytosol | 1.17.4.1 | WP_031473890.1 or WP_031474210.1 | -
DGK1: Deoxyguanylate kinase (dGMP:ATP) | ATP + DGMP ⇌ ADP + DGDP | cytosol | 2.7.4.8 | WP_031472659.1 or WP_034971612.1 | -
NDPK5: Nucleoside-diphosphate kinase (ATP:dGDP) | ATP + DGDP ⇌ ADP + DGTP | cytosol | 2.7.4.6 | WP_031472212.1 | -
NTPP1: Nucleoside triphosphate pyrophosphorylase (dgtp) | DGTP + H2O → DGMP + H+ + Diphosphate | cytosol | 3.6.1.19 | WP_031475161.1 | -
NTPTP1: Nucleoside triphosphate tripolyhydrolase | DGTP + H2O → Deoxyguanosine + Inorganic triphosphate | cytosol | 3.1.5.1 | WP_031475836.1 | -
RNDR4: Ribonucleoside-diphosphate reductase (UDP) | Reduced thioredoxin + UDP → DUDP + H2O + Oxidized thioredoxin | cytosol | 1.17.4.1 | WP_031473890.1 or WP_031474210.1 | -
RNTR1: Ribonucleoside triphosphate reductase  ATP | ATP + Reduced thioredoxin → DATP + H2O + Oxidized thioredoxin | cytosol | 1.17.4.2 | WP_031474033.1 or WP_031474242.1 | -
RNTR2: Ribonucleoside triphosphate reductase  GTP | GTP + Reduced thioredoxin → DGTP + H2O + Oxidized thioredoxin | cytosol | 1.17.4.2 | WP_031474033.1 or WP_031474242.1 | -